# Biosynthesis of secondary metabolites - Sinomonas atrocyanea (part 2 of 3)
KEGG pathway satk01110
Organism: Sinomonas atrocyanea (Prokaryotes > Bacteria > Actinomycetota > Sinomonas)
Projected from a reference pathway through KEGG orthologs, so not all of it need apply to this organism.

[Menaquinone biosynthesis, chorismate (+ polyprenyl-PP) => menaquinol (module M00116, partly present)]
7. 1,4-Dihydroxy-2-naphthoyl-CoA <=> 1,4-Dihydroxy-2-naphthoate. Reaction R07262. No gene is listed for this step.
8. 1,4-Dihydroxy-2-naphthoate + all-trans-Polyprenyl diphosphate <=> Demethylmenaquinol. all-trans-Polyprenyl diphosphate + 1,4-Dihydroxy-2-naphthoate <=> Demethylmenaquinol + Diphosphate + CO2 (R10757, EC 2.5.1.74). Catalysed by 1,4-dihydroxy-2-naphthoate polyprenyltransferase: SA2016_3237.
9. Demethylmenaquinol <=> Menaquinol. Demethylmenaquinol + S-Adenosyl-L-methionine <=> Menaquinol + S-Adenosyl-L-homocysteine (R09736, EC 2.1.1.163). Catalysed by demethylmenaquinone methyltransferase / 2-methoxy-6-polyprenyl-1,4-benzoquinol methylase: SA2016_3162.

[Shikimate pathway, phosphoenolpyruvate + erythrose-4P => chorismate (module M00022, partly present)]
1. Phosphoenolpyruvate + D-Erythrose 4-phosphate <=> 2-Dehydro-3-deoxy-D-arabino-heptonate 7-phosphate. Phosphoenolpyruvate + D-Erythrose 4-phosphate + H2O <=> 2-Dehydro-3-deoxy-D-arabino-heptonate 7-phosphate + Orthophosphate (R01826, EC 2.5.1.54). Catalysed by 3-deoxy-7-phosphoheptulonate synthase: SA2016_1795, SA2016_3259.
2. 2-Dehydro-3-deoxy-D-arabino-heptonate 7-phosphate <=> 3-Dehydroquinate. 2-Dehydro-3-deoxy-D-arabino-heptonate 7-phosphate <=> 3-Dehydroquinate + Orthophosphate (R03083, EC 4.2.3.4). Catalysed by 3-dehydroquinate synthase: SA2016_2152.
3. 3-Dehydroquinate <=> 3-Dehydroshikimate. 3-Dehydroquinate <=> 3-Dehydroshikimate + H2O (R03084, EC 4.2.1.10). Catalysed by 3-dehydroquinate dehydratase II: SA2016_3310.
4. 3-Dehydroshikimate <=> Shikimate. Shikimate + NADP+ <=> 3-Dehydroshikimate + NADPH + H+ (R02413, EC 1.1.1.25). Catalysed by shikimate dehydrogenase: SA2016_2802.
5. Shikimate <=> Shikimate 3-phosphate. Reaction R02412. No gene is listed for this step.
6. Shikimate 3-phosphate <=> 5-O-(1-Carboxyvinyl)-3-phosphoshikimate. Phosphoenolpyruvate + Shikimate 3-phosphate <=> Orthophosphate + 5-O-(1-Carboxyvinyl)-3-phosphoshikimate (R03460, EC 2.5.1.19). Catalysed by 3-phosphoshikimate 1-carboxyvinyltransferase: SA2016_2572.
7. 5-O-(1-Carboxyvinyl)-3-phosphoshikimate <=> Chorismate. 5-O-(1-Carboxyvinyl)-3-phosphoshikimate <=> Chorismate + Orthophosphate (R01714, EC 4.2.3.5). Catalysed by chorismate synthase: SA2016_2154.

[Tryptophan biosynthesis, chorismate => tryptophan (module M00023, partly present)]
1. Chorismate <=> Anthranilate. Chorismate + Ammonia <=> Anthranilate + Pyruvate + H2O (R00985, EC 4.1.3.27). Catalysed by anthranilate synthase component I: SA2016_1922. Alternatively: Chorismate + L-Glutamine <=> Anthranilate + Pyruvate + L-Glutamate (R00986, EC 4.1.3.27). Catalysed by anthranilate synthase component I: SA2016_1922.
2. Anthranilate <=> N-(5-Phospho-D-ribosyl)anthranilate. N-(5-Phospho-D-ribosyl)anthranilate + Diphosphate <=> Anthranilate + 5-Phospho-alpha-D-ribose 1-diphosphate (R01073, EC 2.4.2.18). Catalysed by anthranilate phosphoribosyltransferase: SA2016_2074.
3. N-(5-Phospho-D-ribosyl)anthranilate <=> 1-(2-Carboxyphenylamino)-1-deoxy-D-ribulose 5-phosphate (R03509, EC 5.3.1.24). Catalysed by phosphoribosylanthranilate isomerase: SA2016_0194; phosphoribosyl isomerase A: SA2016_1703.
4. 1-(2-Carboxyphenylamino)-1-deoxy-D-ribulose 5-phosphate <=> Indoleglycerol phosphate. 1-(2-Carboxyphenylamino)-1-deoxy-D-ribulose 5-phosphate <=> Indoleglycerol phosphate + CO2 + H2O (R03508, EC 4.1.1.48). Catalysed by indole-3-glycerol phosphate synthase: SA2016_1925.
5. Indoleglycerol phosphate <=> L-Tryptophan. L-Serine + Indoleglycerol phosphate <=> L-Tryptophan + D-Glyceraldehyde 3-phosphate + H2O (R02722, EC 4.2.1.20). Catalysed by tryptophan synthase alpha chain: SA2016_1927; tryptophan synthase beta chain: SA2016_1926.

[Trehalose biosynthesis, D-glucose-1P => trehalose (module M00565, partly present)]
1. D-Glucose 1-phosphate <=> ADP-glucose. ATP + D-Glucose 1-phosphate <=> Diphosphate + ADP-glucose (R00948, EC 2.7.7.27). Catalysed by glucose-1-phosphate adenylyltransferase: SA2016_2010.
2. ADP-glucose <=> Amylose. Reaction R02421. No gene is listed for this step.
3. Amylose <=> Starch (R02110, EC 2.4.1.18). Catalysed by 1,4-alpha-glucan branching enzyme: SA2016_0791.
4. Starch <=> Maltodextrin. Starch + n H2O <=> (n+1) Maltodextrin (R11261, EC 3.2.1.68). Catalysed by isoamylase: SA2016_2830, SA2016_2876.
5. Maltodextrin <=> 1-alpha-D-[(1->4)-alpha-D-Glucosyl](n-1)-alpha-D-glucopyranoside (R01824, EC 5.4.99.15). Catalysed by (1->4)-alpha-D-glucan 1-alpha-D-glucosylmutase: SA2016_2829.
6. 1-alpha-D-[(1->4)-alpha-D-Glucosyl](n-1)-alpha-D-glucopyranoside <=> alpha,alpha-Trehalose. 1-alpha-D-[(1->4)-alpha-D-Glucosyl](n-1)-alpha-D-glucopyranoside + H2O <=> alpha,alpha-Trehalose + Maltodextrin (R11256, EC 3.2.1.141). Catalysed by maltooligosyltrehalose trehalohydrolase: SA2016_2828.

[Ornithine-ammonia cycle (module M00978, partly present)]
1. Ammonia <=> L-Glutamine. ATP + L-Glutamate + Ammonia <=> ADP + Orthophosphate + L-Glutamine (R00253, EC 6.3.1.2). Catalysed by glutamine synthetase: SA2016_1832, SA2016_1835.
2. L-Glutamine <=> Carbamoyl phosphate. 2 ATP + L-Glutamine + HCO3- + H2O <=> 2 ADP + Orthophosphate + L-Glutamate + Carbamoyl phosphate (R00575, EC 6.3.5.5). Catalysed by carbamoyl-phosphate synthase large subunit: SA2016_2142; carbamoyl-phosphate synthase small subunit: SA2016_2143.
3. Carbamoyl phosphate <=> L-Citrulline. Carbamoyl phosphate + L-Ornithine <=> Orthophosphate + L-Citrulline (R01398, EC 2.1.3.3). Catalysed by ornithine carbamoyltransferase: SA2016_1727.
4. L-Citrulline <=> N-(L-Arginino)succinate. ATP + L-Citrulline + L-Aspartate <=> AMP + Diphosphate + N-(L-Arginino)succinate (R01954, EC 6.3.4.5). Catalysed by argininosuccinate synthase: SA2016_1735.
5. N-(L-Arginino)succinate <=> L-Arginine. N-(L-Arginino)succinate <=> Fumarate + L-Arginine (R01086, EC 4.3.2.1). Catalysed by argininosuccinate lyase: SA2016_1736.
6. L-Arginine <=> CO2 + Ammonia. Reaction R13308. No gene is listed for this step.

[Phenylalanine biosynthesis, chorismate => phenylpyruvate => phenylalanine (module M00024, partly present)]
1. Chorismate <=> Prephenate (R01715, EC 5.4.99.5). Catalysed by chorismate mutase: SA2016_2645.
2. Prephenate <=> Phenylpyruvate. Prephenate <=> Phenylpyruvate + H2O + CO2 (R01373, EC 4.2.1.51). Catalysed by prephenate dehydratase: SA2016_0259, SA2016_2704.
3. Phenylpyruvate <=> L-Phenylalanine. L-Phenylalanine + 2-Oxoglutarate <=> Phenylpyruvate + L-Glutamate (R00694, EC 2.6.1.1, 2.6.1.9). Catalysed by aspartate aminotransferase: SA2016_2108, SA2016_3048; histidinol-phosphate aminotransferase: SA2016_1699, SA2016_3719.

[Further reactions]
- OPC8-CoA <=> trans-2-Enoyl-OPC8-CoA. OPC8-CoA + FAD <=> trans-2-Enoyl-OPC8-CoA + FADH2 (R07888, EC 1.3.3.6). Catalysed by acyl-CoA oxidase: SA2016_2013.
- 3-Oxo-OPC8-CoA <=> OPC6-CoA. OPC6-CoA + Acetyl-CoA <=> CoA + 3-Oxo-OPC8-CoA (R07891, EC 2.3.1.16). Catalysed by acetyl-CoA acyltransferase: SA2016_1890.
- OPC6-CoA <=> trans-2-Enoyl-OPC6-CoA. OPC6-CoA + FAD <=> trans-2-Enoyl-OPC6-CoA + FADH2 (R07892, EC 1.3.3.6). Catalysed by acyl-CoA oxidase: SA2016_2013.
- 3-Oxo-OPC6-CoA <=> OPC4-CoA. OPC4-CoA + Acetyl-CoA <=> CoA + 3-Oxo-OPC6-CoA (R07895, EC 2.3.1.16). Catalysed by acetyl-CoA acyltransferase: SA2016_1890.
- OPC4-CoA <=> trans-2-Enoyl-OPC4-CoA. OPC4-CoA + FAD <=> trans-2-Enoyl-OPC4-CoA + FADH2 (R07896, EC 1.3.3.6). Catalysed by acyl-CoA oxidase: SA2016_2013.
- 3-Oxo-OPC4-CoA <=> (+)-7-Isojasmonic acid CoA. (+)-7-Isojasmonic acid CoA + Acetyl-CoA <=> CoA + 3-Oxo-OPC4-CoA (R07899, EC 2.3.1.16). Catalysed by acetyl-CoA acyltransferase: SA2016_1890.
- Geranylgeranyl diphosphate <=> Prephytoene diphosphate. 2 Geranylgeranyl diphosphate <=> Diphosphate + Prephytoene diphosphate (R02065, EC 2.5.1.32). Catalysed by 15-cis-phytoene synthase: SA2016_0115.
- Prephytoene diphosphate <=> 15-cis-Phytoene. Prephytoene diphosphate <=> Diphosphate + 15-cis-Phytoene (R04218, EC 2.5.1.32). Catalysed by 15-cis-phytoene synthase: SA2016_0115.
- Acetyl-CoA <=> Acetoacetyl-CoA. 2 Acetyl-CoA <=> CoA + Acetoacetyl-CoA (R00238, EC 2.3.1.16, 2.3.1.9). Catalysed by acetyl-CoA C-acetyltransferase: SA2016_1982, SA2016_2015, SA2016_2252, SA2016_3032, SA2016_3079, SA2016_3267; acetyl-CoA acyltransferase: SA2016_1890.
- 2-Methoxy-6-all-trans-polyprenyl-1,4-benzoquinol <=> 5-Methoxy-2-methyl-3-(all-trans-polyprenyl)benzene-1,4-diol. S-Adenosyl-L-methionine + 2-Methoxy-6-all-trans-polyprenyl-1,4-benzoquinol <=> S-Adenosyl-L-homocysteine + 5-Methoxy-2-methyl-3-(all-trans-polyprenyl)benzene-1,4-diol (R09737, EC 2.1.1.201). Catalysed by demethylmenaquinone methyltransferase / 2-methoxy-6-polyprenyl-1,4-benzoquinol methylase: SA2016_3162.
- D-Fructose 6-phosphate <=> D-Mannose 6-phosphate. D-Mannose 6-phosphate <=> D-Fructose 6-phosphate (R00772, EC 5.3.1.8). Catalysed by mannose-6-phosphate isomerase: SA2016_1437.
- D-Mannose 6-phosphate <=> D-Mannose 1-phosphate (R01818, EC 5.4.2.8). Catalysed by phosphomannomutase: SA2016_0647, SA2016_1517.
- D-Mannose 1-phosphate <=> GDP-mannose. GTP + D-Mannose 1-phosphate <=> Diphosphate + GDP-mannose (R00885, EC 2.7.7.13). Catalysed by mannose-1-phosphate guanylyltransferase: SA2016_1384.
- Anthraniloyl-CoA <=> 2-Methylquinolin-4-ol. Anthraniloyl-CoA + 2 Malonyl-CoA <=> 2-Methylquinolin-4-ol + 3 CO2 + 3 CoA (R12049, EC 2.3.1.-). Catalysed by acyl carrier protein: SA2016_2181, SA2016_2376.
- Indoleglycerol phosphate <=> Indole. Indoleglycerol phosphate <=> Indole + D-Glyceraldehyde 3-phosphate (R02340, EC 4.2.1.20). Catalysed by tryptophan synthase alpha chain: SA2016_1927; tryptophan synthase beta chain: SA2016_1926.
- L-Methionine <=> S-Adenosyl-L-methionine. Orthophosphate + Diphosphate + S-Adenosyl-L-methionine <=> ATP + L-Methionine + H2O (R00177, EC 2.5.1.6). Catalysed by S-adenosylmethionine synthetase: SA2016_2136.
- L-Arogenate <=> L-Phenylalanine. L-Arogenate <=> L-Phenylalanine + H2O + CO2 (R00691, EC 4.2.1.51). Catalysed by prephenate dehydratase: SA2016_0259, SA2016_2704.
- 3-Dehydroshikimate <=> 3,4-Dihydroxybenzoate. 3-Dehydroshikimate <=> 3,4-Dihydroxybenzoate + H2O (R01627, EC 4.2.1.118). Catalysed by 3-dehydroshikimate dehydratase: SA2016_3942.
- trans,trans-Farnesyl diphosphate <=> di-trans,poly-cis-Undecaprenyl diphosphate. trans,trans-Farnesyl diphosphate + 8 Isopentenyl diphosphate <=> di-trans,poly-cis-Undecaprenyl diphosphate + 8 Diphosphate (R06447, EC 2.5.1.31). Catalysed by undecaprenyl diphosphate synthase: SA2016_2088.
- Acyl-carrier protein + Malonyl-CoA <=> Malonyl-[acyl-carrier protein]. Malonyl-CoA + Acyl-carrier protein <=> CoA + Malonyl-[acyl-carrier protein] (R01626, EC 2.3.1.39). Catalysed by [acyl-carrier-protein] S-malonyltransferase: SA2016_2374.
- Acetyl-CoA <=> Malonyl-CoA. ATP + Acetyl-CoA + HCO3- <=> ADP + Orthophosphate + Malonyl-CoA (R00742, EC 6.4.1.2). Catalysed by acetyl-CoA carboxylase, biotin carboxylase subunit: SA2016_3766, SA2016_3983; acetyl-CoA carboxylase biotin carboxyl carrier protein: SA2016_3765, SA2016_3984; acetyl-CoA/propionyl-CoA/long-chain acyl-CoA carboxylase, biotin carboxylase, biotin carboxyl carrier protein: SA2016_1534, SA2016_3496.
- Acetaldehyde <=> Acetate. Acetaldehyde + NAD+ + H2O <=> Acetate + NADH + H+ (R00710, EC 1.2.1.3). Catalysed by aldehyde dehydrogenase (NAD+): SA2016_3865.
- Acetate <=> Acetyl-CoA. ATP + Acetate + CoA <=> AMP + Diphosphate + Acetyl-CoA (R00235, EC 6.2.1.1). Catalysed by acetyl-CoA synthetase: SA2016_0499, SA2016_0959, SA2016_2185, SA2016_2316, SA2016_3302, SA2016_3388.
- Propanoyl-CoA + Acetyl-CoA <=> 2-Methylacetoacetyl-CoA. Propanoyl-CoA + Acetyl-CoA <=> CoA + 2-Methylacetoacetyl-CoA (R00927, EC 2.3.1.16). Catalysed by acetyl-CoA acyltransferase: SA2016_1890.
- cis-beta-D-Glucosyl-2-hydroxycinnamate <=> cis-2-Hydroxycinnamate. cis-beta-D-Glucosyl-2-hydroxycinnamate + H2O <=> cis-2-Hydroxycinnamate + D-Glucose (R04998, EC 3.2.1.21). Catalysed by beta-glucosidase: SA2016_3024.
- Acetaldehyde <=> Acetate. Acetaldehyde + NADP+ + H2O <=> Acetate + NADPH + H+ (R00711, EC 1.2.1.-). Catalysed by aldehyde dehydrogenase: SA2016_3956.
- Malonyl-CoA <=> Dodecanoyl-[acyl-carrier protein]. Malonyl-CoA + Acetyl-CoA <=> Dodecanoyl-[acyl-carrier protein] (R11671). Catalysed by 3-oxoacyl-[acyl-carrier protein] reductase: SA2016_0034, SA2016_1996, SA2016_2016, SA2016_2199, SA2016_2219, SA2016_2253, SA2016_2873, SA2016_3975, SA2016_3976; [acyl-carrier-protein] S-malonyltransferase: SA2016_2374.
- L-Aspartate <=> Oxaloacetate. L-Aspartate + 2-Oxoglutarate <=> Oxaloacetate + L-Glutamate (R00355, EC 2.6.1.1). Catalysed by aspartate aminotransferase: SA2016_2108, SA2016_3048.
- Phosphoenolpyruvate + Glycerone <=> Pyruvate + Glycerone phosphate (R01012, EC 2.7.1.121). Catalysed by phosphoenolpyruvate---glycerone phosphotransferase subunit DhaK: SA2016_0285.
- Glycerone phosphate <=> sn-Glycerol 1-phosphate. sn-Glycerol 1-phosphate + NAD+ <=> Glycerone phosphate + NADH + H+ (R05679, EC 1.1.1.261). Catalysed by glycerol-1-phosphate dehydrogenase [NAD(P)+]: SA2016_0137.
- Glycerone phosphate <=> sn-Glycerol 1-phosphate. sn-Glycerol 1-phosphate + NADP+ <=> Glycerone phosphate + NADPH + H+ (R05680, EC 1.1.1.261). Catalysed by glycerol-1-phosphate dehydrogenase [NAD(P)+]: SA2016_0137.
- Pyruvate <=> Phosphoenolpyruvate. ATP + Pyruvate + H2O <=> AMP + Phosphoenolpyruvate + Orthophosphate (R00199, EC 2.7.9.2). Catalysed by pyruvate, water dikinase: SA2016_0591, SA2016_3769, SA2016_3770, SA2016_3859, SA2016_3860.
- Pyruvate <=> Phosphoenolpyruvate. ATP + Pyruvate <=> ADP + Phosphoenolpyruvate (R00200, EC 2.7.1.40). Catalysed by pyruvate kinase: SA2016_1930.
- Pyruvate <=> Acetyl-CoA. Pyruvate + CoA + NAD+ <=> Acetyl-CoA + CO2 + NADH + H+ (R00209, EC 1.2.1.104). Catalysed by pyruvate dehydrogenase E1 component subunit alpha: SA2016_2184; pyruvate dehydrogenase E1 component subunit beta: SA2016_2183; pyruvate dehydrogenase E1 component: SA2016_2372, SA2016_3328; dihydrolipoyl dehydrogenase: SA2016_1846; pyruvate dehydrogenase E2 component (dihydrolipoyllysine-residue acetyltransferase): SA2016_0144, SA2016_1845, SA2016_2182.
- Oxaloacetate <=> Phosphoenolpyruvate. GTP + Oxaloacetate <=> GDP + Phosphoenolpyruvate + CO2 (R00431, EC 4.1.1.32). Catalysed by phosphoenolpyruvate carboxykinase (GTP): SA2016_0636.
- Oxaloacetate <=> Phosphoenolpyruvate. ITP + Oxaloacetate <=> IDP + Phosphoenolpyruvate + CO2 (R00726, EC 4.1.1.32). Catalysed by phosphoenolpyruvate carboxykinase (GTP): SA2016_0636.
- Sinapyl alcohol <=> Syringyl lignin (R03919, EC 1.11.1.21). Catalysed by catalase-peroxidase: SA2016_3149.
- Dopamine <=> 3,4-Dihydroxyphenylacetaldehyde. Dopamine + H2O + Oxygen <=> 3,4-Dihydroxyphenylacetaldehyde + Ammonia + Hydrogen peroxide (R04300, EC 1.4.3.21). Catalysed by primary-amine oxidase: SA2016_2484, SA2016_3857.
- L-Tyrosine <=> 3-(4-Hydroxyphenyl)pyruvate. L-Tyrosine + 2-Oxoglutarate <=> 3-(4-Hydroxyphenyl)pyruvate + L-Glutamate (R00734, EC 2.6.1.1, 2.6.1.9). Catalysed by aspartate aminotransferase: SA2016_2108, SA2016_3048; histidinol-phosphate aminotransferase: SA2016_1699, SA2016_3719.
- Coniferyl alcohol <=> Guaiacyl lignin (R02596, EC 1.11.1.21). Catalysed by catalase-peroxidase: SA2016_3149.
- 4-Coumaryl alcohol <=> p-Hydroxyphenyl lignin (R04007, EC 1.11.1.21). Catalysed by catalase-peroxidase: SA2016_3149.
- Isopentenyl diphosphate + Geranyl diphosphate <=> 2-cis,6-trans-Farnesyl diphosphate. Geranyl diphosphate + Isopentenyl diphosphate <=> 2-cis,6-trans-Farnesyl diphosphate + Diphosphate (R08528, EC 2.5.1.68). Catalysed by short-chain Z-isoprenyl diphosphate synthase: SA2016_1424.
- Dimethylallyl diphosphate <=> tRNA containing 6-isopentenyladenosine. Dimethylallyl diphosphate + tRNA adenine <=> Diphosphate + tRNA containing 6-isopentenyladenosine (R01122, EC 2.5.1.75). Catalysed by tRNA dimethylallyltransferase: SA2016_1691.
- Dimethylallyl diphosphate <=> 1-Hydroxy-2-methyl-2-butenyl 4-diphosphate. Dimethylallyl diphosphate + 2 Oxidized ferredoxin + H2O <=> 1-Hydroxy-2-methyl-2-butenyl 4-diphosphate + 2 Reduced ferredoxin + 2 H+ (R08210, EC 1.17.7.4). Catalysed by 4-hydroxy-3-methylbut-2-en-1-yl diphosphate reductase: SA2016_2758.
- Menaquinone <=> Menaquinol. Menaquinone + H+ + NADH <=> Menaquinol + NAD+ (R02964, EC 1.6.5.2). Catalysed by NAD(P)H dehydrogenase (quinone): SA2016_3440.
- Phylloquinol <=> Phylloquinone. Phylloquinone + NADH + H+ <=> Phylloquinol + NAD+ (R03816, EC 1.6.5.2). Catalysed by NAD(P)H dehydrogenase (quinone): SA2016_3440.
- Diacetyl <=> (S)-Acetoin. Diacetyl + NADH + H+ <=> (S)-Acetoin + NAD+ (R09078, EC 1.1.1.304). Catalysed by meso-butanediol dehydrogenase / (S,S)-butanediol dehydrogenase / diacetyl reductase: SA2016_0081.
- L-Valine <=> 3-Methyl-2-oxobutanoic acid. L-Valine + Pyruvate <=> 3-Methyl-2-oxobutanoic acid + L-Alanine (R01215, EC 2.6.1.66). Catalysed by alanine-synthesizing transaminase: SA2016_2763.
- 2-Oxoglutarate <=> Succinyl-CoA. 2-Oxoglutarate + CoA + NAD+ <=> Succinyl-CoA + CO2 + NADH + H+ (R08549, EC 1.2.1.105). Catalysed by dihydrolipoyl dehydrogenase: SA2016_1846; multifunctional 2-oxoglutarate metabolism enzyme: SA2016_2567.
- L-Glutamate <=> 2-Oxoglutarate. 2 L-Glutamate + NADP+ <=> L-Glutamine + 2-Oxoglutarate + NADPH + H+ (R00114, EC 1.4.1.13). Catalysed by glutamate synthase (NADPH) large chain: SA2016_1928; glutamate synthase (NADPH) small chain: SA2016_1929.
- L-Glutamate <=> L-Glutamyl 5-phosphate. ATP + L-Glutamate <=> ADP + L-Glutamyl 5-phosphate (R00239, EC 2.7.2.11). Catalysed by glutamate 5-kinase: SA2016_2323.
- L-Glutamate <=> N-Acetyl-L-glutamate. Acetyl-CoA + L-Glutamate <=> CoA + N-Acetyl-L-glutamate (R00259, EC 2.3.1.1). Catalysed by amino-acid N-acetyltransferase: SA2016_0289; glutamate N-acetyltransferase / amino-acid N-acetyltransferase: SA2016_1724.
- N-Acetyl-L-glutamate <=> N-Acetyl-L-glutamate 5-phosphate. ATP + N-Acetyl-L-glutamate <=> ADP + N-Acetyl-L-glutamate 5-phosphate (R02649, EC 2.7.2.8). Catalysed by acetylglutamate kinase: SA2016_1725.
- Uroporphyrinogen I <=> Coproporphyrinogen I. Uroporphyrinogen I <=> Coproporphyrinogen I + 4 CO2 (R04972, EC 4.1.1.37). Catalysed by uroporphyrinogen decarboxylase: SA2016_2691.
- Coproporphyrinogen III <=> Coproporphyrin III. Coproporphyrinogen III + 3 Oxygen <=> Coproporphyrin III + 3 Hydrogen peroxide (R04178, EC 1.3.3.15). Catalysed by protoporphyrinogen/coproporphyrinogen III oxidase: SA2016_2690.
- Heme <=> Heme O. Heme + H2O + trans,trans-Farnesyl diphosphate <=> Heme O + Diphosphate (R07411, EC 2.5.1.141). Catalysed by heme o synthase: SA2016_1971.
- Heme O <=> Heme A. Heme O + H2O + 2 Acceptor <=> Heme A + 2 Reduced acceptor (R07412, EC 1.17.99.9). Catalysed by heme a synthase: SA2016_1972.
- 3-Phospho-D-glycerate <=> 3-Phospho-D-glyceroyl phosphate. ATP + 3-Phospho-D-glycerate <=> ADP + 3-Phospho-D-glyceroyl phosphate (R01512, EC 2.7.2.3). Catalysed by phosphoglycerate kinase: SA2016_1962.
- 3-Phospho-D-glycerate <=> 3-Phosphonooxypyruvate. 3-Phospho-D-glycerate + NAD+ <=> 3-Phosphonooxypyruvate + NADH + H+ (R01513, EC 1.1.1.95). Catalysed by D-3-phosphoglycerate dehydrogenase / 2-oxoglutarate reductase: SA2016_2437.
- L-Serine <=> Pyruvate. L-Serine <=> Pyruvate + Ammonia (R00220, EC 4.3.1.17, 4.3.1.19). Catalysed by L-serine dehydratase: SA2016_1066; threonine dehydratase: SA2016_1413.
- L-Serine <=> O-Phospho-L-serine. O-Phospho-L-serine + H2O <=> L-Serine + Orthophosphate (R00582, EC 3.1.3.3). Catalysed by phosphoserine phosphatase: SA2016_1998.
- O-Phospho-L-serine <=> 3-Phosphonooxypyruvate. O-Phospho-L-serine + 2-Oxoglutarate <=> 3-Phosphonooxypyruvate + L-Glutamate (R04173, EC 2.6.1.52). Catalysed by phosphoserine aminotransferase: SA2016_1085.
- L-Serine <=> L-Cysteine. L-Serine + Hydrogen sulfide <=> L-Cysteine + H2O (R00891, EC 4.2.1.22). Catalysed by cystathionine beta-synthase: SA2016_3103.
- L-Serine <=> L-Cystathionine. L-Serine + L-Homocysteine <=> L-Cystathionine + H2O (R01290, EC 4.2.1.22). Catalysed by cystathionine beta-synthase: SA2016_3103.
- 2-(2'-Methylthio)ethylmalic acid <=> 3-(2'-Methylthio)ethylmalic acid (R08620, EC 4.2.1.170). Catalysed by 3-isopropylmalate/(R)-2-methylmalate dehydratase large subunit: SA2016_2424.
- 2-Oxo-5-methylthiopentanoic acid <=> Homomethionine. 2-Oxo-5-methylthiopentanoic acid + L-Amino acid <=> Homomethionine + 2-Oxo acid (R08622, EC 2.6.1.-). Catalysed by branched-chain amino acid aminotransferase: SA2016_2431, SA2016_3821.
- L-Homocysteine <=> L-Methionine. 5-Methyltetrahydropteroyltri-L-glutamate + L-Homocysteine <=> Tetrahydropteroyltri-L-glutamate + L-Methionine (R04405, EC 2.1.1.14). Catalysed by 5-methyltetrahydropteroyltriglutamate--homocysteine methyltransferase: SA2016_2297, SA2016_3393.
- D-Glycerate <=> 2-Phospho-D-glycerate. D-Glycerate + ATP <=> 2-Phospho-D-glycerate + ADP (R08572, EC 2.7.1.165). Catalysed by glycerate 2-kinase: SA2016_0247, SA2016_3340.
- 2-Phospho-D-glycerate <=> Phosphoenolpyruvate. 2-Phospho-D-glycerate <=> Phosphoenolpyruvate + H2O (R00658, EC 4.2.1.11). Catalysed by enolase 1/2/3: SA2016_1395.
- 2-Phospho-D-glycerate <=> 3-Phospho-D-glycerate (R01518, EC 5.4.2.11). Catalysed by 2,3-bisphosphoglycerate-dependent phosphoglycerate mutase: SA2016_0773.
- Ammonia <=> L-Glutamine. L-Glutamine + H2O <=> L-Glutamate + Ammonia (R00256, EC 3.5.1.2, 6.3.5.5). Catalysed by glutaminase: SA2016_3400; carbamoyl-phosphate synthase large subunit: SA2016_2142; carbamoyl-phosphate synthase small subunit: SA2016_2143; phosphoribosylformylglycinamidine synthase subunit PurQ / glutaminase: SA2016_0511.
- L-Proline <=> (S)-1-Pyrroline-5-carboxylate. L-Proline + NAD+ <=> (S)-1-Pyrroline-5-carboxylate + NADH + H+ (R01248, EC 1.5.1.2). Catalysed by pyrroline-5-carboxylate reductase: SA2016_3280.
- L-Proline <=> (S)-1-Pyrroline-5-carboxylate. L-Proline + NADP+ <=> (S)-1-Pyrroline-5-carboxylate + NADPH + H+ (R01251, EC 1.5.1.2). Catalysed by pyrroline-5-carboxylate reductase: SA2016_3280.
- L-Proline <=> (S)-1-Pyrroline-5-carboxylate. L-Proline + Quinone <=> (S)-1-Pyrroline-5-carboxylate + Hydroquinone (R01253, EC 1.5.5.2). Catalysed by RHH-type transcriptional regulator, proline utilization regulon repressor / proline dehydrogenase / delta 1-pyrroline-5-carboxylate dehydrogenase: SA2016_0228.
- ATP + Glycerol <=> ADP + sn-Glycerol 3-phosphate (R00847, EC 2.7.1.30). Catalysed by glycerol kinase: SA2016_0157, SA2016_2128.
- Links sn-Glycerol 3-phosphate and Glycerol. sn-Glycerol 3-phosphate + H2O <=> Glycerol + Orthophosphate (R00841, EC 3.1.3.21). Catalysed by glycerol-1-phosphatase: SA2016_1746.
- Links D-Glyceraldehyde and D-Glycerate. D-Glyceraldehyde + NAD+ + H2O <=> D-Glycerate + NADH + H+ (R01752, EC 1.2.1.3). Catalysed by aldehyde dehydrogenase (NAD+): SA2016_3865.
- Phosphatidylserine <=> Phosphatidylethanolamine. Phosphatidylserine <=> Phosphatidylethanolamine + CO2 (R02055, EC 4.1.1.65). Catalysed by phosphatidylserine decarboxylase: SA2016_0729.
- Phosphatidate <=> CDP-diacylglycerol. CTP + Phosphatidate <=> Diphosphate + CDP-diacylglycerol (R01799, EC 2.7.7.41). Catalysed by phosphatidate cytidylyltransferase: SA2016_1611.
- Phosphatidate <=> 1-Acyl-sn-glycerol 3-phosphate. Phosphatidate + CoA <=> 1-Acyl-sn-glycerol 3-phosphate + Acyl-CoA (R02241, EC 2.3.1.51). Catalysed by 1-acyl-sn-glycerol-3-phosphate acyltransferase: SA2016_1794, SA2016_1955.
- Phosphatidylcholine <=> 1,2-Diacyl-sn-glycerol. Phosphatidylcholine + H2O <=> 1,2-Diacyl-sn-glycerol + Choline phosphate (R01312, EC 3.1.4.3). Catalysed by phospholipase C: SA2016_1037, SA2016_1100, SA2016_3198, SA2016_3583.
- 1,2-Diacyl-sn-glycerol <=> Phosphatidate. ATP + 1,2-Diacyl-sn-glycerol <=> ADP + Phosphatidate (R02240, EC 2.7.1.107). Catalysed by diacylglycerol kinase (ATP): SA2016_2657.
- Links Triacylglycerol and 1,2-Diacyl-sn-glycerol. Triacylglycerol + CoA <=> 1,2-Diacyl-sn-glycerol + Acyl-CoA (R02251, EC 2.3.1.20). Catalysed by wax synthase / diacylglycerol O-acyltransferase: SA2016_1300.
- Phosphatidylethanolamine <=> 1,2-Diacyl-sn-glycerol. Phosphatidylethanolamine + H2O <=> 1,2-Diacyl-sn-glycerol + Ethanolamine phosphate (R02052, EC 3.1.4.3). Catalysed by phospholipase C: SA2016_1037, SA2016_1100, SA2016_3198, SA2016_3583.
- ADP <=> ATP. ATP + NDP <=> ADP + Nucleoside triphosphate (R00331, EC 2.7.4.6). Catalysed by nucleoside-diphosphate kinase: SA2016_2330.
- L-Glutamate 5-semialdehyde <=> L-Glutamyl 5-phosphate. L-Glutamate 5-semialdehyde + Orthophosphate + NADP+ <=> L-Glutamyl 5-phosphate + NADPH + H+ (R03313, EC 1.2.1.41). Catalysed by glutamate-5-semialdehyde dehydrogenase: SA2016_2322.
- N-Acetyl-L-glutamate 5-semialdehyde <=> N-Acetyl-L-glutamate 5-phosphate. N-Acetyl-L-glutamate 5-semialdehyde + Orthophosphate + NADP+ <=> N-Acetyl-L-glutamate 5-phosphate + NADPH + H+ (R03443, EC 1.2.1.38). Catalysed by N-acetyl-gamma-glutamyl-phosphate reductase: SA2016_1723.
- N-Methylputrescine <=> 1-Methylpyrrolinium. N-Methylputrescine + Oxygen + H+ <=> 1-Methylpyrrolinium + Hydrogen peroxide + Ammonia (R04027, EC 1.4.3.21). Catalysed by primary-amine oxidase: SA2016_2484, SA2016_3857.
- sn-Glycerol 3-phosphate <=> Glycerone phosphate. sn-Glycerol 3-phosphate + NAD+ <=> Glycerone phosphate + NADH + H+ (R00842, EC 1.1.1.94). Catalysed by glycerol-3-phosphate dehydrogenase (NAD(P)+): SA2016_2420.
- sn-Glycerol 3-phosphate <=> Glycerone phosphate. sn-Glycerol 3-phosphate + NADP+ <=> Glycerone phosphate + NADPH + H+ (R00844, EC 1.1.1.94). Catalysed by glycerol-3-phosphate dehydrogenase (NAD(P)+): SA2016_2420.
